One subsystem of EMBL GEMs Akkermansia muciniphila ATCC BAA 835, a genome-scale metabolic model of Akkermansia muciniphila ATCC BAA 835: 3 reactions and 1 gene.
The model file names no subsystems; reactions are grouped by the subsystem or pathway that their identifiers have in BiGG, VMH, KEGG or MetaCyc, so a group may be only a fragment of its pathway.

reaction | equation | compartment | EC | gene rule | PMID
Ribitol transport in via proton symporter | H+ [extracellular space] + Ribitol [extracellular space] -> H+ [cytosol] + Ribitol [cytosol] | several | - | - | -
Ribitol dehydrogenase | NAD+ + Ribitol <-> H+ + NADH + D-Ribulose | cytosol | 1.1.1.56 | WP_081429264.1 | -
RBK Dr | ATP + D-Ribulose -> ADP + H+ + D-Ribulose 5-phosphate | cytosol | 2.7.1.16, 2.7.1.47 | - | -

Subsystem: Pentose and glucuronate interconversions